One subsystem of Path2Models BMID000000141692, a genome-scale metabolic model of Staphylococcus epidermidis (strain ATCC 12228): 29 reactions and 35 genes.
The model assigns no subsystems; reactions are grouped by the KEGG pathway of their KEGG reaction, so a group may be only a fragment of its pathway. Arrows are two-way because the pipeline did not curate directions.

- H2O + D-glyceraldehyde 3-phosphate + L-tryptophan zwitterion ⇌ L-serine + (1S,2R)-1-C-(indol-3-yl)glycerol 3-phosphate(2-) in the intracellular. L-serine hydro-lyase [adding 1-C-(indol-3-yl)glycerol 3-phosphate; L-tryptophan and glyceraldehyde-3-phosphate-forming] (EC 4.2.1.20), encoded by SE1053 or SE1054 or MetaCyc_GCDG_1059_MONOMER or MetaCyc_GCDG_1060_MONOMER. KEGG R02722.
- indole + D-glyceraldehyde 3-phosphate ⇌ (1S,2R)-1-C-(indol-3-yl)glycerol 3-phosphate(2-) in the intracellular. (1S,2R)-1-C-(indol-3-yl)glycerol 3-phosphate D-glyceraldehyde-3-phosphate-lyase (EC 4.1.2.8, 4.2.1.20), encoded by SE1054 or MetaCyc_GCDG_1059_MONOMER or MetaCyc_GCDG_1060_MONOMER. KEGG R02340.
- H(+) + 1-(2-carboxylatophenylamino)-1-deoxy-D-ribulose 5-phosphate(3-) ⇌ CO(2) + H2O + (1S,2R)-1-C-(indol-3-yl)glycerol 3-phosphate(2-) in the intracellular. 1-(2-Carboxyphenylamino)-1-deoxy-D-ribulose-5-phosphate carboxy-lyase(cyclizing) (EC 4.1.1.48), encoded by SE1051 or MetaCyc_GCDG_1057_MONOMER. KEGG R03508.
- H(+) + prephenate ⇌ CO(2) + H2O + keto-phenylpyruvate in the intracellular. prephenate hydro-lyase (decarboxylating; phenylpyruvate-forming) (EC 1.3.1.12, 4.2.1.51, 4.2.1.91), encoded by SE1599. KEGG R01373.
- H(+) + L-arogenate(1-) ⇌ CO(2) + H2O + L-phenylalanine in the intracellular. L-arogenate hydro-lyase (decarboxylating; L-phenylalanine-forming) (EC 4.2.1.51, 4.2.1.91), encoded by SE1599. KEGG R00691.
- prephenate + NAD(+) ⇌ NADH(2-) + CO(2) + 3-(4-hydroxyphenyl)pyruvate in the intracellular. Prephenate:NAD+ oxidoreductase(decarboxylating) (EC 1.3.1.12, 1.3.1.43, 1.3.1.52), encoded by SE1047 or MetaCyc_GCDG_1053_MONOMER. KEGG R01728.
- 2-oxoglutarate + L-tyrosine zwitterion ⇌ 3-(4-hydroxyphenyl)pyruvate + L-glutamate in the intracellular. L-tyrosine:2-oxoglutarate aminotransferase (EC 2.6.1.1, 2.6.1.5, 2.6.1.57, 2.6.1.9), encoded by SE0504. KEGG R00734.
- CO(2) + 3-(4-hydroxyphenyl)pyruvate + NADPH ⇌ NADP(+) + prephenate in the intracellular. Prephenate:NADP+ oxidoreductase(decarboxylating) (EC 1.3.1.13, 1.3.1.43), encoded by SE1047. KEGG R01730.
- H(+) + NADPH + 3-Dehydroshikimate ⇌ NADP(+) + shikimate in the intracellular. Shikimate:NADP+ 3-oxidoreductase (EC 1.1.1.25, 1.1.1.282), encoded by SE1282 or MetaCyc_GCDG_1288_MONOMER. KEGG R02413.
- H(+) + 3-phosphoshikimate + ADP ⇌ ATP + shikimate in the intracellular. ATP:shikimate 3-phosphotransferase (EC 2.7.1.71), encoded by SE1224 or MetaCyc_GCDG_1230_MONOMER. KEGG R02412.
- 3-Dehydroshikimate + pyrroloquinoline quinol(3-) ⇌ pyrroloquinoline quinone + shikimate in the intracellular. Shikimate:pyrroloquinoline-quinone 3-oxidoreductase (EC 1.1.5.8, 1.1.99.25), encoded by SE1282. KEGG R02415.
- H(+) + NADH(2-) + 3-Dehydroshikimate ⇌ shikimate + NAD(+) in the intracellular. shikimate:NAD+ 3-oxidoreductase (EC 1.1.1.-, 1.1.1.25, 1.1.1.282), encoded by SE1282. KEGG R06847.
- H2O + NAD(+) + L-phenylalanine ⇌ H(+) + NADH(2-) + NH4(+) + keto-phenylpyruvate in the intracellular. L-phenylalanine:NAD+ oxidoreductase (deaminating) (EC 1.4.1.20, 1.4.1.9), encoded by SE0504. KEGG R00688.
- H(+) + anthranilate + H2O + pyruvate ⇌ NH4(+) + chorismate(2-) in the intracellular. chorismate pyruvate-lyase (amino-accepting; anthranilate-forming) (EC 4.1.3.27), encoded by SE1048 or SE1049. KEGG R00985.
- chorismate(2-) + phosphate ⇌ 5-O-(1-carboxylatovinyl)-3-phosphonatoshikimate in the intracellular. 5-O-(1-Carboxyvinyl)-3-phosphoshikimate phosphate-lyase (chorismate-forming) (EC 4.2.3.5), encoded by SE1155 or MetaCyc_GCDG_1161_MONOMER. KEGG R01714.
- 3-phosphoshikimate + phosphoenolpyruvate ⇌ 5-O-(1-carboxylatovinyl)-3-phosphonatoshikimate + phosphate in the intracellular. Phosphoenolpyruvate:3-phosphoshikimate 5-O-(1-carboxyvinyl)-transferase (EC 2.5.1.19), encoded by SE1153 or MetaCyc_GCDG_1159_MONOMER. KEGG R03460.
- H(+) + anthranilate + pyruvate + L-glutamate ⇌ chorismate(2-) + L-glutamine zwitterion in the intracellular. Chorismate pyruvate-lyase (amino-accepting) (EC 4.1.3.27), encoded by SE1048 or SE1049 or MetaCyc_GCDG_1054_MONOMER. KEGG R00986.
- chorismate(2-) ⇌ prephenate in the intracellular. Chorismate pyruvatemutase (EC 5.4.99.5), encoded by SE1326 or SE1410 or MetaCyc_GCDG_1416_MONOMER or MetaCyc_GCDG_1644_MONOMER. KEGG R01715.
- H2O + dioxygen + L-phenylalanine ⇌ NH4(+) + keto-phenylpyruvate + hydrogen peroxide in the intracellular. L-Phenylalanine:oxygen oxidoreductase (deaminating) (EC 1.4.3.2), encoded by SE0504. KEGG R00689.
- H(+) + H2O + dioxygen + L-tyrosine zwitterion ⇌ H(+) + NH4(+) + 3-(4-hydroxyphenyl)pyruvate + hydrogen peroxide in the intracellular. L-Tyrosine:oxygen oxidoreductase (deaminating) (EC 1.4.3.2), encoded by SE0504. KEGG R00729.
- pyruvate + L-tyrosine zwitterion ⇌ 3-(4-hydroxyphenyl)pyruvate + L-alanine zwitterion in the intracellular. L-tyrosine:pyruvate aminotransferase (EC 2.6.1.58), encoded by SE0504. KEGG R09254.
- pyruvate + L-phenylalanine ⇌ keto-phenylpyruvate + L-alanine zwitterion in the intracellular. L-phenylalanine:pyruvate aminotransferase (EC 2.6.1.58), encoded by SE0504. KEGG R00692.
- 2-oxoglutarate + L-phenylalanine ⇌ keto-phenylpyruvate + L-glutamate in the intracellular. L-Phenylalanine:2-oxoglutarate aminotransferase (EC 2.6.1.1, 2.6.1.24, 2.6.1.42, 2.6.1.5, 2.6.1.57, 2.6.1.58, 2.6.1.60, 2.6.1.7, 2.6.1.9), encoded by SE0504. KEGG R00694.
- H2O + L-tryptophan zwitterion ⇌ indole + L-serine in the intracellular. L-serine hydro-lyase (adding indole; L-tryptophan-forming) (EC 4.2.1.122, 4.2.1.20), encoded by SE1053 or SE1054 or MetaCyc_GCDG_1059_MONOMER or MetaCyc_GCDG_1060_MONOMER. KEGG R00674.
- H2O + D-erythrose 4-phosphate(2-) + phosphoenolpyruvate ⇌ 7-phospho-2-dehydro-3-deoxy-D-arabino-heptonate + phosphate in the intracellular. Phosphoenolpyruvate:D-erythrose-4-phosphate C-(1-carboxyvinyl)transferase (phosphate hydrolysing, 2-carboxy-2-oxoethyl-forming) (EC 2.5.1.54, 4.1.2.15), encoded by SE1410 or MetaCyc_GCDG_1416_MONOMER. KEGG R01826.
- (-)-3-dehydroquinate + phosphate ⇌ 7-phospho-2-dehydro-3-deoxy-D-arabino-heptonate in the intracellular. 2-Dehydro-3-deoxy-D-arabino-heptonate 7-phosphate phosphate-lyase (cyclyzing) (EC 4.2.3.4, 4.6.1.3), encoded by SE1154 or MetaCyc_GCDG_1160_MONOMER. KEGG R03083.
- anthranilate + 5-phosphoribosyl diphosphate ⇌ diphosphate(3-) + N-(5-phosphonato-beta-D-ribosyl)anthranilate in the intracellular. N-(5-Phospho-D-ribosyl)anthranilate:pyrophosphate phosphoribosyl-transferase (EC 2.4.2.18), encoded by SE1050 or MetaCyc_GCDG_490_MONOMER or MetaCyc_GCDG_1055_MONOMER or MetaCyc_GCDG_1056_MONOMER. KEGG R01073.
- N-(5-phosphonato-beta-D-ribosyl)anthranilate ⇌ 1-(2-carboxylatophenylamino)-1-deoxy-D-ribulose 5-phosphate(3-) in the intracellular. N-(5-Phospho-beta-D-ribosyl)anthranilate ketol-isomerase (EC 5.3.1.24), encoded by SE1052 or MetaCyc_GCDG_1058_MONOMER. KEGG R03509.
- H2O + 3-Dehydroshikimate ⇌ (-)-3-dehydroquinate in the intracellular. 3-Dehydroquinate hydro-lyase (EC 4.2.1.10), encoded by SE0592 or MetaCyc_GCDG_595_MONOMER. KEGG R03084.

Genes: SE1053, SE1054, MetaCyc_GCDG_1059_MONOMER, MetaCyc_GCDG_1060_MONOMER, SE0504, SE1410, MetaCyc_GCDG_1416_MONOMER, SE1155, MetaCyc_GCDG_1161_MONOMER, SE1051, MetaCyc_GCDG_1057_MONOMER, SE1052, MetaCyc_GCDG_1058_MONOMER, SE1050, MetaCyc_GCDG_490_MONOMER, MetaCyc_GCDG_1055_MONOMER, MetaCyc_GCDG_1056_MONOMER, SE1048, SE1049, MetaCyc_GCDG_1054_MONOMER, SE1326, MetaCyc_GCDG_1644_MONOMER, SE1599, SE1047, MetaCyc_GCDG_1053_MONOMER, SE1153, MetaCyc_GCDG_1159_MONOMER, SE1224, MetaCyc_GCDG_1230_MONOMER, SE1282, MetaCyc_GCDG_1288_MONOMER, SE0592, MetaCyc_GCDG_595_MONOMER, SE1154, MetaCyc_GCDG_1160_MONOMER

Subsystem: Phenylalanine, tyrosine and tryptophan biosynthesis